Luo2022 - iLJ1162-genome-scale metabolic network Shewanella oneidensis MR-1 (matthew169169/aivc): Biotin metabolism
Organism: Shewanella oneidensis MR-1
6 reactions and 5 genes.
The model file names no subsystems; reactions are grouped by the subsystem or pathway that their identifiers have in BiGG, VMH, KEGG or MetaCyc, so a group may be only a fragment of its pathway.

1. Biotin:CoA ligase (AMP-forming) (rxn00792_c0), EC 6.3.4.9
   PPi + Biotinyl-5-AMP -> ATP + BIOT  (cytosol)
   Genes: G_SO_0214 [SO_0214]

2. 6-Carboxyhyxanoate:CoA ligase (AMP-forming) (rxn02296_c0), EC 6.2.1.14
   ATP + CoA + Pimelate -> PPi + AMP + H+ + Pimeloyl-CoA  (cytosol)
   Genes: G_SO_2116 [SO_2116]

3. 6 Carboxyhexanoyl CoA L alanine C carboxyhexanoyltransferase decarboxylating (rxn02297_c0), EC 2.3.1.47
   L-Alanine + H+ + Pimeloyl-CoA -> CoA + CO2 + 8-Amino-7-oxononanoate  (cytosol)
   Genes: G_SO_2739 [SO_2739]

4. S-Adenosyl-L-methionine:8-amino-7-oxononanoate aminotransferase (rxn02312_c0), EC 2.6.1.62
   S-Adenosyl-L-methionine + 8-Amino-7-oxononanoate -> 7-8-Diaminononanoate + S-Adenosyl-4-methylthio-2-oxobutanoate  (cytosol)
   Genes: G_SO_2741 [SO_2741]

5. 7,8-Diaminononanoate:carbon-dioxide cyclo-ligase (rxn02277_c0), EC 6.3.3.3
   ATP + CO2 + 7-8-Diaminononanoate -> ADP + Phosphate + 3 H+ + Dethiobiotin  (cytosol)
   Genes: G_SO_2737 [SO_2737]

6. S_Adenosyl_L_methionine_8_amino_7_oxononanoate_aminotransferase_c0 (reversible) (rxn02312_c0_REV), EC 2.6.1.62
   7-8-Diaminononanoate + S-Adenosyl-4-methylthio-2-oxobutanoate -> S-Adenosyl-L-methionine + 8-Amino-7-oxononanoate  (cytosol)
   Genes: G_SO_2741 [SO_2741]